heterolactic fermentation in an organism or community that the file does not name
Subsystem of EL (cumbof/muODE), a genome-scale metabolic model of an organism or community that the file does not name. It holds 40 reactions and 9 genes.

reaction | equation | compartment | EC | gene rule | PMID
2-phospho-D-glycerate hydro-lyase (phosphoenolpyruvate-forming) | 2-Phospho-D-glycerate <=> H2O + Phosphoenolpyruvate | cytosol | 4.2.1.11 | CP001726_1_2790 | -
ATP:pyruvate 2-O-phosphotransferase | H+ + ADP + Phosphoenolpyruvate => Pyruvate + ATP | cytosol | 2.7.1.40 | CP001726_1_1113 | -
(S)-Lactate:NAD+ oxidoreductase | NAD + L-Lactate <=> Pyruvate + H+ + NADH | cytosol | 1.1.1.27 | CP001726_1_2249 | -
GTP:pyruvate 2-O-phosphotransferase | H+ + Phosphoenolpyruvate + GDP => Pyruvate + GTP | cytosol | 2.7.1.40 | CP001726_1_1113 | -
CTP:pyruvate 2-O-phosphotransferase | H+ + Phosphoenolpyruvate + CDP => Pyruvate + CTP | cytosol | 2.7.1.40 | CP001726_1_1113 | -
UTP:pyruvate 2-O-phosphotransferase | H+ + UDP + Phosphoenolpyruvate => Pyruvate + UTP | cytosol | 2.7.1.40 | CP001726_1_1113 | -
ITP:pyruvate 2-O-phosphotransferase | H+ + Phosphoenolpyruvate + IDP => Pyruvate + ITP | cytosol | 2.7.1.40 | CP001726_1_1113 | -
dATP:pyruvate 2-O-phosphotransferase | H+ + Phosphoenolpyruvate + dADP => Pyruvate + dATP | cytosol | 2.7.1.40 | CP001726_1_1113 | -
dGTP:pyruvate 2-O-phosphotransferase | H+ + Phosphoenolpyruvate + dGDP => Pyruvate + dGTP | cytosol | 2.7.1.40 | CP001726_1_1113 | -
NTP:pyruvate O2-phosphotransferase | H+ + Phosphoenolpyruvate + NDP => Pyruvate + NTP | cytosol | 2.7.1.40 | CP001726_1_1113 | -
Ethanol:NAD+ oxidoreductase | NAD + Ethanol <=> H+ + NADH + Acetaldehyde | cytosol | 1.1.1.1 | CP001726_1_2472 | -
acetaldehyde:NAD+ oxidoreductase (CoA-acetylating) | NAD + CoA + Acetaldehyde <=> H+ + NADH + Acetyl-CoA | cytosol | 1.2.1.10 | - | -
acetyl-CoA:phosphate acetyltransferase | Phosphate + Acetyl-CoA <=> CoA + Acetylphosphate | cytosol | 2.3.1.8 | CP001726_1_1724 | -
D-glucose-6-phosphate aldose-ketose-isomerase | D-glucose-6-phosphate <=> D-fructose-6-phosphate | cytosol | 5.3.1.9 | - | -
beta-D-Glucose 6-phosphate ketol-isomerase | beta-D-Glucose 6-phosphate <=> D-fructose-6-phosphate | cytosol | 5.3.1.9 | - | -
Glycerol:NAD+ oxidoreductase | NAD + Glycerol <=> H+ + NADH + D-Glyceraldehyde | cytosol | 1.1.1.21 | CP001726_1_1695 or CP001726_1_2472 | -
D-Glyceraldehyde-3-phosphate:NAD+ oxidoreductase(phosphorylating) | Phosphate + NAD + Glyceraldehyde3-phosphate <=> H+ + NADH + 1,3-Bisphospho-D-glycerate | cytosol | 1.2.1.12 | CP001726_1_1776 | -
ATP:3-phospho-D-glycerate 1-phosphotransferase | ATP + 3-Phosphoglycerate <=> ADP + 1,3-Bisphospho-D-glycerate | cytosol | 2.7.2.3 | CP001726_1_1775 | -
butanal:NAD+ oxidoreductase (CoA-acylating) | NAD + CoA + Butanal <=> H+ + NADH + Butyryl-CoA | cytosol | 1.2.1.10 | - | -
2-Phospho-D-glycerate 2,3-phosphomutase | 2-Phospho-D-glycerate <=> 3-Phosphoglycerate | cytosol | 5.4.2.12 | CP001726_1_1773 | -
Retinol:NAD+ oxidoreductase | NAD + Retinol <=> H+ + NADH + Retinal | cytosol | 1.1.1.1 | CP001726_1_2472 | -
(R)-Mevalonate:NAD+ oxidoreductase | NADH + Mevaldate => NAD + Mevalonic acid | cytosol | 1.1.1.1 | CP001726_1_2472 | -
Propane-1,3-diol:NAD+ 1-oxidoreductase | H+ + NADH + Propanal <=> NAD + Optal | cytosol | 1.1.1.202 | CP001726_1_2472 | -
Phenylethylalcohol:NAD+ oxidoreductase | NAD + 2-phenylethanol <=> H+ + NADH + alpha-Tolualdehyde | cytosol | 1.1.1.1 | CP001726_1_2472 | -
alpha-D-Glucose 6-phosphate ketol-isomerase | D-glucose-6-phosphate <=> beta-D-Glucose 6-phosphate | cytosol | 5.3.1.9 | - | -
3-Mercaptolactate:NAD+ oxidoreductase | NAD + 3-Mercaptolactate <=> H+ + NADH + Mercaptopyruvate | cytosol | 1.1.1.27 | CP001726_1_2249 | -
3-Phospho-D-erythronate hydro-lyase | 3-Phospho-D-erythronate <=> H2O + Phosphoenol-4-deoxy-3-tetrulosonate | cytosol | 4.2.1.11 | CP001726_1_2790 | -
4-Hydroxyphenylethanol:NAD+ oxidoreductase | NAD + Tyrosol <=> H+ + NADH + 4-Hydroxyphenylacetaldehyde | cytosol | 1.1.1.1 | CP001726_1_2472 | -
rxn03282 | NAD + 5beta-Cholestane-3alpha,7alpha,26-triol <=> H+ + NADH + 3alpha,7alpha-Dihydroxy-5beta-cholestan-26-al | cytosol | 1.1.1.1 | CP001726_1_2472 | -
3,4-Dihydroxyphenylethyleneglycol:NAD+ oxidoreductase | NAD + 3,4-Dihydroxyphenylethyleneglycol <=> H+ + NADH + 3,4-Dihydroxymandelaldehyde | cytosol | 1.1.1.1 | CP001726_1_2472 | -
3-Methylbutanol:NAD(P) oxidoreductase | NAD + Isoamyl alcohol <=> H+ + NADH + 3-Methylbutanal | cytosol | 1.1.1.1 | CP001726_1_2472 | -
1-hydroxymethylnaphthalene:NAD+ oxidoreductase | NAD + 1-Naphthalenemethanol <=> H+ + NADH + 1-Naphthaldehyde | cytosol | 1.1.1.1 | CP001726_1_2472 | -
(2-naphthyl)methanol:NAD+ oxidoreductase | NAD + (2-Naphthyl)methanol <=> H+ + NADH + 2-Naphthaldehyde | cytosol | 1.1.1.1 | CP001726_1_2472 | -
Trichloroethanol:NAD+ oxidoreductase | H+ + NADH + Chloral hydrate => H2O + NAD + Trichloroethanol | cytosol | 1.1.1.1 | CP001726_1_2472 | -
alcophosphamide:NAD+ oxidoreductase | H+ + NADH + Aldophosphamide <=> NAD + Alcophosphamide | cytosol | 1.1.1.1 | CP001726_1_2472 | -
2-phenyl-1,3-propanediol monocarbamate:NAD+ oxidoreductase | NAD + 2-Phenyl-1,3-propanediol monocarbamate <=> H+ + NADH + 3-Carbamoyl-2-phenylpropionaldehyde | cytosol | 1.1.1.1 | CP001726_1_2472 | -
4-hydroxy-5-phenyltetrahydro-1,3-oxazin-2-one:NAD+ oxidoreductase | NAD + 4-Hydroxy-5-phenyltetrahydro-1,3-oxazin-2-one <=> H+ + NADH + 5-Phenyl-1,3-oxazinane-2,4-dione | cytosol | 1.1.1.1 | CP001726_1_2472 | -
trans-3-Chloro-2-propene-1-ol:NAD+ oxidoreductase | NAD + trans-3-Chloro-2-propene-1-ol <=> H+ + NADH + 3-Chloroallyl aldehyde | cytosol | 1.1.1.1 | CP001726_1_2472 | -
cis-3-Chloro-2-propene-1-ol:NAD+ oxidoreductase | NAD + cis-3-Chloro-2-propene-1-ol <=> H+ + NADH + cis-3-Chloroallyl aldehyde | cytosol | 1.1.1.1 | CP001726_1_2472 | -
alpha-D-Glucose 6-phosphate ketol-isomerase | 6-O-phosphonato-alpha-D-glucopyranose <=> 6-O-phosphonato-beta-D-fructofuranose | cytosol | 5.3.1.9 | - | -

Genes: CP001726_1_1113, CP001726_1_1724, CP001726_1_2790, CP001726_1_2249, CP001726_1_2472, CP001726_1_1695, CP001726_1_1776, CP001726_1_1775, CP001726_1_1773